Purine and Pyrimidine Biosynthesis in an organism or community that the file does not name
Subsystem of SRR9205781.asm1 (Gibbons-Lab/2021_microbiome_course_data), a genome-scale metabolic model of an organism or community that the file does not name. It holds 28 reactions and 30 genes.
The model file names no subsystems; reactions are grouped by the subsystem or pathway that their identifiers have in BiGG, VMH, KEGG or MetaCyc, so a group may be only a fragment of its pathway.

reaction | equation | compartment | EC | gene rule | PMID
Adenylosuccinate synthase | L-Aspartate + GTP + IMP → N6-(1,2-Dicarboxyethyl)-AMP + GDP + 2 H+ + Phosphate | cytosol | 6.3.4.4 | k141_30_19 | -
Adenylsuccinate lyase | N6-(1,2-Dicarboxyethyl)-AMP ⇌ AMP + Fumarate | cytosol | 4.3.2.2 | k141_73_83 | -
Adenylosuccinate lyase | (S)-2-[5-Amino-1-(5-phospho-D-ribosyl)imidazole-4-carboxamido]succinate ⇌ 5-Amino-1-(5-Phospho-D-ribosyl)imidazole-4-carboxamide + Fumarate | cytosol | 4.3.2.2 | k141_73_83 | -
Phosphoribosylaminoimidazolecarboxamide formyltransferase | 10-Formyltetrahydrofolate + 5-Amino-1-(5-Phospho-D-ribosyl)imidazole-4-carboxamide ⇌ 5-Formamido-1-(5-phospho-D-ribosyl)imidazole-4-carboxamide + 5,6,7,8-Tetrahydrofolate | cytosol | 2.1.2.3 | k141_110_13 or k141_69_20 | -
IMP cyclohydrolase | H2O + IMP ⇌ 5-Formamido-1-(5-phospho-D-ribosyl)imidazole-4-carboxamide | cytosol | 2.1.2.3, 3.5.4.10 | k141_110_13 or k141_69_20 | -
Phosphoribosylglycinamide formyltransferase | 10-Formyltetrahydrofolate + N1-(5-Phospho-D-ribosyl)glycinamide ⇌ N2-Formyl-N1-(5-phospho-D-ribosyl)glycinamide + H+ + 5,6,7,8-Tetrahydrofolate | cytosol | 2.1.2.2 | k141_106_103 or k141_130_58 or k141_59_130 or k141_79_4 | -
Phosphoribosylformylglycinamidine synthase | ATP + N2-Formyl-N1-(5-phospho-D-ribosyl)glycinamide + L-Glutamine + H2O → ADP + 2-(Formamido)-N1-(5-phospho-D-ribosyl)acetamidine + L-Glutamate + 2 H+ + Phosphate | cytosol | 6.3.5.3 | k141_101_13 | -
Phosphoribosylaminoimidazole synthase | ATP + 2-(Formamido)-N1-(5-phospho-D-ribosyl)acetamidine → ADP + 5-amino-1-(5-phospho-D-ribosyl)imidazole + H+ + Phosphate | cytosol | 6.3.3.1 | k141_79_4 | -
Phosphoribosylaminoimidazole carboxylase | 5-amino-1-(5-phospho-D-ribosyl)imidazole + ATP + Bicarbonate → 5-phosphoribosyl-5-carboxyaminoimidazole + ADP + H+ + Phosphate | cytosol | 6.3.4.18 | k141_106_103 or k141_126_3 | -
Phosphoribosylaminoimidazole carboxylase (mutase rxn) | 5-amino-1-(5-phospho-D-ribosyl)imidazole-4-carboxylate ⇌ 5-phosphoribosyl-5-carboxyaminoimidazole | cytosol | 5.4.99.18 | k141_126_3 | -
Fumarate dependent DHORD | (S)-Dihydroorotate + Fumarate → Orotate + Succinate | cytosol | 1.3.98.1 | k141_48_124 or k141_48_28 or k141_82_7 | -
Orotate phosphoribosyltransferase | Orotidine 5'-phosphate + Diphosphate ⇌ Orotate + 5-Phospho-alpha-D-ribose 1-diphosphate | cytosol | 2.4.2.10 | k141_117_25 | -
Glutamine phosphoribosyldiphosphate amidotransferase | L-Glutamine + H2O + 5-Phospho-alpha-D-ribose 1-diphosphate → L-Glutamate + Diphosphate + 5-Phospho-beta-D-ribosylamine | cytosol | 2.4.2.14 | k141_3_4 or k141_89_77 | -
Phosphoribosylglycinamide synthase | ATP + Glycine + 5-Phospho-beta-D-ribosylamine ⇌ ADP + N1-(5-Phospho-D-ribosyl)glycinamide + H+ + Phosphate | cytosol | 6.3.4.13 | k141_79_4 | -
GAR transformylase-T | ATP + Formate + N1-(5-Phospho-D-ribosyl)glycinamide → ADP + N2-Formyl-N1-(5-phospho-D-ribosyl)glycinamide + H+ + Phosphate | cytosol | 2.1.2.- | k141_106_103 or k141_130_58 | -
Aspartate carbamoyltransferase | L-Aspartate + Carbamoyl phosphate → N-Carbamoyl-L-aspartate + H+ + Phosphate | cytosol | 2.1.3.2 | k141_106_66 or k141_89_79 | -
Dihydroorotase | (S)-Dihydroorotate + H2O ⇌ N-Carbamoyl-L-aspartate + H+ | cytosol | 3.5.2.3 | k141_106_132 or k141_84_55 or k141_89_79 | -
CTP synthase (glutamine) | ATP + L-Glutamine + H2O + UTP → ADP + CTP + L-Glutamate + 2 H+ + Phosphate | cytosol | 6.3.4.2 | k141_89_122 | -
Dihydoorotic acid dehydrogenase (quinone8) | (S)-Dihydroorotate + Ubiquinone-8 → Orotate + Ubiquinol-8 | cytosol | - | k141_48_28 or (k141_48_124 and k141_48_125) or (k141_48_125 and k141_82_7) | -
Dihydroorotic acid (menaquinone-8) | (S)-Dihydroorotate + Menaquinone 8 → Menaquinol 8 + Orotate | cytosol | - | k141_48_28 or (k141_48_124 and k141_48_125) | -
Dihydoorotic acid dehydrogenase  irreversible | (S)-Dihydroorotate + O2 → Hydrogen peroxide + Orotate | cytosol | 1.3.99.11 | k141_48_124 or k141_48_28 or k141_82_7 or (k141_48_124 and k141_48_125) | -
IMP dehydrogenase | H2O + IMP + NAD+ → H+ + NADH + Xanthosine 5'-phosphate | cytosol | 1.1.1.205 | k141_73_107 | -
GMP synthase | ATP + Ammonium + Xanthosine 5'-phosphate → AMP + GMP + 2 H+ + Diphosphate | cytosol | 6.3.5.2 | k141_51_11 or k141_55_7 | -
Guanylate kinase  GMPdATP | DATP + GMP ⇌ DADP + GDP | cytosol | 2.7.4.8 | k141_95_146 | -
GMP synthase | ATP + L-Glutamine + H2O + Xanthosine 5'-phosphate → AMP + L-Glutamate + GMP + 2 H+ + Diphosphate | cytosol | 6.3.5.2 | k141_51_11 or k141_55_7 | -
Orotidine-5'-phosphate decarboxylase | H+ + Orotidine 5'-phosphate → CO2 + UMP | cytosol | 4.1.1.23 | - | -
Phosphoribosylaminoimidazolesuccinocarboxamide synthase | 5-amino-1-(5-phospho-D-ribosyl)imidazole-4-carboxylate + L-Aspartate + ATP → (S)-2-[5-Amino-1-(5-phospho-D-ribosyl)imidazole-4-carboxamido]succinate + ADP + H+ + Phosphate | cytosol | 6.3.2.6 | k141_51_60 | -
YUMP synthetase | Alpha-D-Ribose 5-phosphate + Uracil ⇌ H2O + Pseudouridine 5 phosphate | cytosol | - | k141_79_45 or (k141_117_6 and k141_73_82) | -